One subsystem of Model Exported from COBRA Toolbox (emilpaulitz/PCM), a genome-scale metabolic model of Arabidopsis thaliana: 3 reactions and 6 genes.

1. L-cysteine hydrogen-sulfide-lyase (adding HCN), EC 4.4.1.9
   Cysteine + Hydrogen cyanide ⇌ H+, proton + Hydrosulfide + 3-Cyano-L-alanine  (chloroplast)
   Genes: Potri.002G160800 or Potri.014G086300
   Note: Evidence and GPR from Uniprot or BRENDA

2. L-asparagine hydro-lyase (3-cyanoalanine-forming), EC 3.5.5.4, 4.2.1.65
   H2O, water + 3-Cyano-L-alanine → L-Asparagine  (chloroplast)
   Genes: Potri.004G199600 or Potri.006G207700 or Potri.009G161001 or Potri.016G074200
   Note: Evidence and GPR from Uniprot or BRENDA

Boundary reactions, chloroplast, both ways: Hydrogen cyanide.

Genes: Potri.002G160800, Potri.014G086300, Potri.004G199600, Potri.006G207700, Potri.009G161001, Potri.016G074200

Subsystem: HCN detoxification